# Ribosome - Cryptococcus deneoformans B-3501A
KEGG pathway cnb03010
Organism: Cryptococcus deneoformans B-3501A (Eukaryotes > Fungi > Basidiomycetes > Tremellomycetes)
Projected from a reference pathway through KEGG orthologs, so not all of it need apply to this organism.
Class: Genetic Information Processing > Translation

## Genes
CNBD1720: hypothetical protein [K02967]
CNBB1020: hypothetical protein [K02986]
CNBF2570: hypothetical protein [K02988]
CNBE3990: hypothetical protein [K02990]
CNBG2490: hypothetical protein [K02996]
CNBH1390: hypothetical protein [K02946]
CNBH2030: hypothetical protein [K02948]
CNBN1880: putative mitochondrial 37S ribosomal protein MRPS12 [K02950]
CNBI1700: hypothetical protein [K02952]
CNBB2810: mitochondrial 37S ribosomal protein MRP2 [K02954]
CNBC5350: hypothetical protein [K02956]
CNBK2170: hypothetical protein [K02959]
CNBC2630: hypothetical protein [K02961]
CNBH1000: hypothetical protein [K02963]
CNBK1590: mitochondrial 37S ribosomal protein RSM19 [K02965]
CNBF0710: 40S ribosomal protein S2 [K02981]
CNBA1030: 40S ribosomal protein S3 [K02985]
CNBB0860: 40S ribosomal protein S1 [K02984]
CNBA6010: 40S ribosomal protein S4 [K02987]
CNBK0250: 40S ribosomal protein S5 [K02989]
CNBD3580: 40S ribosomal protein S6 [K02991]
CNBH1070: 40S ribosomal protein S7 [K02993]
CNBG1040: 40S ribosomal protein S8 [K02995]
CNBE2150: 40S ribosomal protein S9 [K02997]
CNBF3060: 40S ribosomal protein S10 [K02947]
CNBA6310: 40S ribosomal protein S11 [K02949]
CNBC3450: 40S ribosomal protein S12 [K02951]
CNBD3570: 40S ribosomal protein S13 [K02953]
CNBF4000: 40S ribosomal protein S14 [K02955]
CNBF0990: 40S ribosomal protein S15 [K02958]
CNBK0590: 40S ribosomal protein S22 [K02957]
CNBB2930: 40S ribosomal protein S16 [K02960]
CNBD3400: 40S ribosomal protein S17 [K02962]
CNBJ0410: 40S ribosomal protein S18 [K02964]
CNBC1100: 40S ribosomal protein S19 [K02966]
CNBC5850: 40S ribosomal protein S20 [K02969]
CNBD2120: 40S ribosomal protein S21 [K02971]
CNBG0330: 40S ribosomal protein S23 [K02973]
CNBD1840: 40S ribosomal protein S24 [K02974]
CNBE1870: 40S ribosomal protein S25 [K02975]
CNBL1750: 40S ribosomal protein S26 [K02976]
CNBG2030: 40S ribosomal protein S27 [K02978]
CNBD3290: ubiquitin-40S ribosomal protein S31 fusion protein [K02977]
CNBC2890: 40S ribosomal protein S29 [K02980]
CNBA7790: 40S ribosomal protein S30 [K02983]
CNBH4140: 40S ribosomal protein S0 [K02998]
CNBC4140: hypothetical protein [K02863]
CNBE1920: hypothetical protein [K02886]
CNBE2710: mitochondrial 54S ribosomal protein YmL9 [K02906]
CNBB2940: hypothetical protein [K02926]
CNBC5630: hypothetical protein [K02931]
CNBG1590: hypothetical protein [K02933]
CNBF4660: hypothetical protein [K02935]
CNBB1270: hypothetical protein [K02864]
CNBB3810: mitochondrial 54S ribosomal protein YmL19 [K02867]
CNBB2690: mitochondrial 54S ribosomal protein YmL23 [K02871]
CNBH3040: hypothetical protein [K02876]
CNBD1920: hypothetical protein [K02879]
CNBL2810: hypothetical protein [K02884]
CNBE4980: hypothetical protein [K02890]
CNBJ2060: hypothetical protein [K02892]
CNBK0130: hypothetical protein [K02895]
CNBA6820: hypothetical protein [K02899]
CNBE3900: hypothetical protein [K02902]
CNBC6240: hypothetical protein [K02911]
CNBA0970: hypothetical protein [K02914]
CNBK0400: hypothetical protein [K02919]
CNBK1290: 60S ribosomal protein L3 [K02925]
CNBJ1550: 60S ribosomal protein L4 [K02930]
CNBC1810: 60S ribosomal protein L5 [K02932]
CNBE3060: 60S ribosomal protein L6 [K02934]
CNBA6170: 60S ribosomal protein L7 [K02937]
CNBL2030: 60S ribosomal protein L8 [K02936]
CNBI2800: 60S ribosomal protein L2 [K02938]
CNBA0250: 60S ribosomal protein L9 [K02940]
CNBB3350: 60S ribosomal protein L10 [K02866]
CNBE3910: 60S ribosomal protein L1 [K02865]
CNBJ0070: 60S ribosomal protein L11 [K02868]
CNBC0200: 60S ribosomal protein L12 [K02870]
CNBM0880: 60S ribosomal protein L13 [K02873]
CNBM2160: 60S ribosomal protein L16 [K02872]
CNBJ1220: 60S ribosomal protein L14 [K02875]
CNBC0250: 60S ribosomal protein L15 [K02877]
CNBN1670: 60S ribosomal protein L17 [K02880]
CNBD2880: 60S ribosomal protein L18 [K02883]
CNBJ1900: 60S ribosomal protein L20 [K02882]
CNBH1040: 60S ribosomal protein L19 [K02885]
CNBE2160: 60S ribosomal protein L21 [K02889]
CNBD0480: 60S ribosomal protein L22 [K02891]
CNBK0380: 60S ribosomal protein L23 [K02894]
CNBC6880: 60S ribosomal protein L25 [K02893]
CNBG1840: 60S ribosomal protein L24 [K02896]
CNBC4200: ribosome biogenesis protein RLP24 [K02896]
CNBB0700: 60S ribosomal protein L26 [K02898]
CNBA7390: 60S ribosomal protein L27 [K02901]
CNBB3280: 60S ribosomal protein L28 [K02900]
CNBB0270: hypothetical protein [K02903]
CNBG1250: 60S ribosomal protein L29 [K02905]
CNBA2090: 60S ribosomal protein L30 [K02908]
CNBA6630: 60S ribosomal protein L31 [K02910]
CNBM2080: 60S ribosomal protein L32 [K02912]
CNBA7810: 60S ribosomal protein L34 [K02915]
CNBA7310: 60S ribosomal protein L35 [K02918]
CNBF2920: hypothetical protein [K02917]
CNBG3950: hypothetical protein [K02920]
CNBC6540: 60S ribosomal protein L37 [K02922]
CNBB0790: 60S ribosomal protein L43 [K02921]
CNBD0680: 60S ribosomal protein L39 [K02924]
CNBA3200: ubiquitin-60S ribosomal protein L40 fusion protein [K02927]
CNBG4470: 60S acidic ribosomal protein P0 [K02941]
CNBA6160: 60S acidic ribosomal protein P1 [K02942]
CNBF2550: 60S acidic ribosomal protein P2 [K02943]
